Riboflavin metabolism - Thalassolituus oleivorans R6-15
KEGG pathway tor00740
Organism: Thalassolituus oleivorans R6-15 (Prokaryotes > Bacteria > other Gammaproteobacteria > Thalassolituus)
The steps and any description are KEGG's general ones. This genome's genes are matched to them by orthology.
Class: Metabolism > Metabolism of cofactors and vitamins

[Riboflavin biosynthesis, plants and bacteria, GTP => riboflavin/FMN/FAD (module M00125, complete in this genome)]
(1) GTP => 2,5-Diamino-6-(5-phospho-D-ribosylamino)pyrimidin-4(3H)-one. GTP + 4 H2O <=> Formate + 2,5-Diamino-6-(5-phospho-D-ribosylamino)pyrimidin-4(3H)-one + 2 Orthophosphate (R00425, EC 3.5.4.25). Catalysed by GTP cyclohydrolase II: R615_15120; 3,4-dihydroxy 2-butanone 4-phosphate synthase / GTP cyclohydrolase II: R615_14785.
(2) 2,5-Diamino-6-(5-phospho-D-ribosylamino)pyrimidin-4(3H)-one => 5-Amino-6-(5'-phosphoribosylamino)uracil. 2,5-Diamino-6-(5-phospho-D-ribosylamino)pyrimidin-4(3H)-one + H2O <=> 5-Amino-6-(5'-phosphoribosylamino)uracil + Ammonia (R03459, EC 3.5.4.26). Catalysed by diaminohydroxyphosphoribosylaminopyrimidine deaminase / 5-amino-6-(5-phosphoribosylamino)uracil reductase: ribD (R615_14775).
(3) 5-Amino-6-(5'-phosphoribosylamino)uracil => 5-Amino-6-(5'-phospho-D-ribitylamino)uracil. 5-Amino-6-(5'-phospho-D-ribitylamino)uracil + NADP+ <=> 5-Amino-6-(5'-phosphoribosylamino)uracil + NADPH + H+ (R03458, EC 1.1.1.193). Catalysed by diaminohydroxyphosphoribosylaminopyrimidine deaminase / 5-amino-6-(5-phosphoribosylamino)uracil reductase: ribD.
(4) 5-Amino-6-(5'-phospho-D-ribitylamino)uracil => 5-Amino-6-(1-D-ribitylamino)uracil. 5-Amino-6-(5'-phospho-D-ribitylamino)uracil + H2O <=> 5-Amino-6-(1-D-ribitylamino)uracil + Orthophosphate (R07280, EC 3.1.3.104). Catalysed by FMN hydrolase / 5-amino-6-(5-phospho-D-ribitylamino)uracil phosphatase: R615_01175.
(5) New starting compound: D-Ribulose 5-phosphate => L-3,4-Dihydroxybutan-2-one 4-phosphate. D-Ribulose 5-phosphate <=> L-3,4-Dihydroxybutan-2-one 4-phosphate + Formate (R07281, EC 4.1.99.12). Catalysed by 3,4-dihydroxy 2-butanone 4-phosphate synthase / GTP cyclohydrolase II: R615_14785.
(6) 5-Amino-6-(1-D-ribitylamino)uracil + L-3,4-Dihydroxybutan-2-one 4-phosphate => 6,7-Dimethyl-8-(D-ribityl)lumazine. 5-Amino-6-(1-D-ribitylamino)uracil + L-3,4-Dihydroxybutan-2-one 4-phosphate <=> 6,7-Dimethyl-8-(D-ribityl)lumazine + 2 H2O + Orthophosphate (R04457, EC 2.5.1.78). Catalysed by 6,7-dimethyl-8-ribityllumazine synthase: ribH (R615_14790), R615_13685.
(7) 6,7-Dimethyl-8-(D-ribityl)lumazine => Riboflavin. 2 6,7-Dimethyl-8-(D-ribityl)lumazine <=> Riboflavin + 5-Amino-6-(1-D-ribitylamino)uracil (R00066, EC 2.5.1.9). Catalysed by riboflavin synthase: R615_14780, R615_11375.
(8) Riboflavin => FMN. ATP + Riboflavin <=> ADP + FMN (R00549, EC 2.7.1.26). Catalysed by riboflavin kinase / FMN adenylyltransferase: R615_03285.
(9) FMN => FAD. ATP + FMN <=> Diphosphate + FAD (R00161, EC 2.7.7.2). Catalysed by riboflavin kinase / FMN adenylyltransferase: R615_03285.

[Further reactions]
FMN => Riboflavin. FMN + H2O <=> Riboflavin + Orthophosphate (R00548, EC 3.1.3.102). Catalysed by FMN hydrolase / 5-amino-6-(5-phospho-D-ribitylamino)uracil phosphatase: R615_01175.
Dimethylallyl phosphate + Reduced FMN => Prenylated FMNH2. Dimethylallyl phosphate + Reduced FMN <=> Prenylated FMNH2 + Orthophosphate (R11225, EC 2.5.1.129). Catalysed by flavin prenyltransferase: R615_14070.
Dimethylallyl diphosphate => Dimethylallyl phosphate. Dimethylallyl diphosphate + H2O <=> Dimethylallyl phosphate + Orthophosphate (R12896, EC 3.6.1.-). Catalysed by ADP-ribose diphosphatase: R615_11860, R615_00150.

[Modules complete in this genome]
Riboflavin biosynthesis, plants and bacteria, GTP => riboflavin/FMN/FAD (M00125)
